One subsystem of Path2Models BMID000000140815, a genome-scale metabolic model of Haemophilus influenzae (strain 86-028NP): 27 reactions and 26 genes.
The model assigns no subsystems; reactions are grouped by the KEGG pathway of their KEGG reaction, so a group may be only a fragment of its pathway. Arrows are two-way because the pipeline did not curate directions.

- H(+) + NADH(2-) + folate ⇌ dihydrofolate(2-) + NAD(+) in the intracellular. dihydrofolate:NAD+ oxidoreductase (EC 1.5.1.3), encoded by NTHI1065.
- H(+) + NADH(2-) + dihydrofolate(2-) ⇌ (6S)-5,6,7,8-tetrahydrofolate + NAD(+) in the intracellular. 5,6,7,8-tetrahydrofolate:NAD+ oxidoreductase (EC 1.5.1.3), encoded by NTHI1065.
- 2 H(+) + 2 NADH(2-) + folate ⇌ (6S)-5,6,7,8-tetrahydrofolate + 2 NAD(+) in the intracellular. 5,6,7,8-tetrahydrofolate:NAD+ oxidoreductase (EC 1.5.1.3), encoded by NTHI1065.
- H(+) + dihydrofolate(2-) + NADPH ⇌ NADP(+) + (6S)-5,6,7,8-tetrahydrofolate in the intracellular. 5,6,7,8-tetrahydrofolate:NADP+ oxidoreductase (EC 1.5.1.3), encoded by NTHI1065 or MetaCyc_GJ89_1014_MONOMER.
- H(+) + NADPH + folate ⇌ dihydrofolate(2-) + NADP(+) in the intracellular. dihydrofolate:NADP+ oxidoreductase (EC 1.5.1.3), encoded by NTHI1065.
- H(+) + dihydrofolate(2-) + ADP + phosphate ⇌ ATP + L-glutamate + 7,8-dihydropteroate in the intracellular. 7,8-dihydropteroate:L-glutamate ligase (ADP-forming) (EC 6.3.2.12, 6.3.2.17), encoded by NTHI1903 or MetaCyc_GJ89_1756_MONOMER.
- 2-Amino-4-hydroxy-6-hydroxymethyl-7,8-dihydropteridine diphosphate + 4-aminobenzoate ⇌ diphosphate(3-) + 7,8-dihydropteroate in the intracellular. 2-amino-4-hydroxy-6-hydroxymethyl-7,8-dihydropteridine-diphosphate:4-aminobenzoate 2-amino-4-hydroxydihydropteridine-6-methenyltransferase (EC 2.5.1.15), encoded by NTHI1663 or MetaCyc_GJ89_1546_MONOMER.
- H2O + 7,8-dihydropteroate ⇌ 4-aminobenzoate + 2-amino-6-(hydroxymethyl)-7,8-dihydropteridin-4-ol in the intracellular. 2-amino-4-hydroxy-6-hydroxymethyl-7,8-dihydropteridine:4-aminobenzoate 2-amino-4-hydroxydihydropteridine-6-methenyltransferase (EC 2.5.1.15), encoded by NTHI1663.
- H(+) + 2-Amino-4-hydroxy-6-hydroxymethyl-7,8-dihydropteridine diphosphate + AMP ⇌ ATP + 2-amino-6-(hydroxymethyl)-7,8-dihydropteridin-4-ol in the intracellular. ATP:2-amino-4-hydroxy-6-hydroxymethyl-7,8-dihydropteridine 6'-pyrophosphotransferase (EC 2.7.6.3), encoded by NTHI0077 or MetaCyc_GJ89_66_MONOMER.
- 7,8-dihydroneopterin ⇌ glycolaldehyde + 2-amino-6-(hydroxymethyl)-7,8-dihydropteridin-4-ol in the intracellular. 2-amino-4-hydroxy-6-(D-erythro-1,2,3-trihydroxypropyl)-7,8-dihydropteridine glycolaldehyde-lyase (EC 4.1.2.25), encoded by NTHI0372 or MetaCyc_GJ89_349_MONOMER.
- H(+) + pyruvate + 4-aminobenzoate ⇌ 4-amino-4-deoxychorismate(1-) in the intracellular. 4-amino-4-deoxychorismate pyruvate-lyase (EC 4.1.3.38), encoded by NTHI1337.
- chorismate(2-) + L-glutamine zwitterion ⇌ 4-amino-4-deoxychorismate(1-) + L-glutamate in the intracellular. chorismate:L-glutamine aminotransferase (EC 2.6.1.85), encoded by NTHI1338 or NTHI1339 or MetaCyc_GJ89_1799_MONOMER or MetaCyc_GJ89_1250_MONOMER or MetaCyc_GJ89_1251_MONOMER.
- Tetrahydrofolyl-[Glu](n) + ATP + L-glutamate ⇌ Tetrahydrofolyl-[Glu](n) + ADP + phosphate in the intracellular. Tetrahydrofolyl-[Glu](n):L-glutamate gamma-ligase (ADP-forming) (EC 6.3.2.17), encoded by NTHI1903.
- ATP + (6S)-5,6,7,8-tetrahydrofolate + L-glutamate ⇌ a tetrahydrofolate-glutamate + ADP + phosphate in the intracellular. Tetrahydrofolate:L-glutamate gamma-ligase (ADP-forming) (EC 6.3.2.17), encoded by NTHI1903.
- H2O + GTP ⇌ diphosphate(3-) + cyclic pyranopterin monophosphate hydrate in the intracellular. GTP 8,9-lyase (cyclic pyranopterin monophosphate-forming) (EC 4.1.99.18), encoded by NTHI1977 or NTHI1978.
- cyclic pyranopterin monophosphate hydrate + 2 a sulfur acceptor ⇌ Molybdopterin in the intracellular. R09395, encoded by NTHI1974 or NTHI1976.
- H2O + 7,8-dihydroneopterin 3'-triphosphate(4-) ⇌ H(+) + diphosphate(3-) + 7,8-dihydroneopterin 3'-phosphate(2-) in the intracellular. R04638 (EC 3.6.1.-, 3.6.1.n4), no gene assigned.
- phosphate + 7,8-dihydroneopterin ⇌ 7,8-dihydroneopterin 3'-phosphate(2-) + H2O in the intracellular. R04621 (EC 3.6.1.-), no gene assigned.
- 2 H(+) + 2 NADPH + folate ⇌ 2 NADP(+) + (6S)-5,6,7,8-tetrahydrofolate in the intracellular. 5,6,7,8-tetrahydrofolate:NADP+ oxidoreductase (EC 1.5.1.3), encoded by NTHI1065.
- 3 H(+) + 7-cyano-7-deazaguanine + 2 NADPH ⇌ 7-ammoniomethyl-7-deazaguanine + 2 NADP(+) in the intracellular. 7-aminomethyl-7-carbaguanine:NADP+ oxidoreductase (EC 1.7.1.13), encoded by NTHI1832 or MetaCyc_GJ89_1696_MONOMER.
- H(+) + H2O + GTP ⇌ Formamidopyrimidine nucleoside triphosphate in the intracellular. GTP 8,9-hydrolase (EC 3.5.4.16), encoded by NTHI1683.
- H2O + Formamidopyrimidine nucleoside triphosphate ⇌ 2 H(+) + formate + triaminopyrimidine triphosphate in the intracellular. formamidopyrimidine nucleoside triphosphate amidohydrolase (EC 3.5.4.16), encoded by NTHI1683.
- H(+) + triaminopyrimidine triphosphate ⇌ 2,5-Diamino-6-(5'-triphosphoryl-3',4'-trihydroxy-2'-oxopentyl)- amino-4-oxopyrimidine in the intracellular. 2,5-Diaminopyrimidine nucleoside triphosphate mutase (EC 3.5.4.16), encoded by NTHI1683.
- H(+) + H2O + 7,8-dihydroneopterin 3'-triphosphate(4-) ⇌ 2,5-Diamino-6-(5'-triphosphoryl-3',4'-trihydroxy-2'-oxopentyl)- amino-4-oxopyrimidine in the intracellular. 2-Amino-4-hydroxy-6-(erythro-1,2,3-trihydroxypropyl) dihydropteridine triphosphate hydrolase (EC 3.5.4.16), encoded by NTHI1683.
- H(+) + H2O + 7-cyano-7-deazaguanine + ADP + phosphate ⇌ NH4(+) + ATP + 7-carboxy-7-deazaguanine in the intracellular. 7-carboxy-7-carbaguanine:ammonia ligase (ADP-forming) (EC 6.3.4.20), encoded by NTHI1362.
- H(+) + triphosphate(4-) + 6-pyruvoyl-5,6,7,8-tetrahydropterin ⇌ H(+) + 7,8-dihydroneopterin 3'-triphosphate(4-) in the intracellular. 2-amino-4-hydroxy-6-(erythro-1,2,3-trihydroxypropyl) dihydropteridine triphosphate lyase (EC 4.2.3.12), encoded by NTHI1361 or MetaCyc_GJ89_1268_MONOMER.
- H(+) + H2O + 7,8-dihydroneopterin 3'-triphosphate(4-) ⇌ 2 H(+) + 6-carboxy-5,6,7,8-tetrahydropterin + triphosphate(4-) + acetaldehyde in the intracellular. 7,8-dihydroneopterin 3'-triphosphate acetaldehyde-lyase (6-carboxy-5,6,7,8-tetrahydropterin and triphosphate-forming) (EC 4.1.2.50), encoded by NTHI1361.

Subsystem: Folate biosynthesis